KBase model GCF_000007645.1, a genome-scale metabolic model of Staphylococcus epidermidis ATCC 12228: subsystems with one or two reactions
The model file names no subsystems; reactions are grouped by the subsystem or pathway that their identifiers have in BiGG, VMH, KEGG or MetaCyc, so a group may be only a fragment of its pathway.

- H2O + Maltose => 2 D-Glucose in the cytosol. maltose glucohydrolase (EC 3.2.1.20), encoded by SE1191.
Subsystem: Starch and sucrose metabolism

- S-Ribosylhomocysteine => Homocysteine + 4-5-dihydroxy-2-3-pentanedione in the cytosol. S-ribosylhomocysteine lyase (EC 4.4.1.21), encoded by SE1732.
Subsystem: S-adenosyl-L-methionine cycle I

- Glycerol-3-phosphate + Ubiquinone-8 => Glycerone-phosphate + Ubiquinol-8 in the cytosol. sn-glycerol 3-phosphate:ubiquinone-8 oxidoreductase (EC 1.1.5.3, 1.1.99.5), encoded by SE0979.
- Glycerol-3-phosphate + 2-Demethylmenaquinone 8 => Glycerone-phosphate + 2-Demethylmenaquinol 8 in the cytosol. anaerobic glycerol-3-phosphate dehydrogenase (EC 1.1.5.3, 1.1.99.5), encoded by SE0979.
Subsystem: glycerol-3-phosphate to cytochrome bo oxidase electron transfer

- H2O + PPi => 2 Phosphate + H+ in the cytosol. diphosphate phosphohydrolase (EC 3.6.1.1), encoded by SE1602.
Subsystem: (aminomethyl)phosphonate degradation

- L-Serine + Homocysteine <=> H2O + Cystathionine in the cytosol. L-Serine hydro-lyase (adding homocysteine) (EC 4.2.1.22), encoded by SE2324.
Subsystem: Methionine Metabolism

- H2S2O3 + O-Acetyl-L-serine + trdrd => Acetate + H+ + Sulfite + L-Cysteine + trdox in the cytosol. O3-acetyl-L-serine:thiosulfate 2-amino-2-carboxyethyltransferase (reducing, L-cysteine-forming) (EC 2.5.1.47, 2.5.1.49), encoded by SE2270.
Subsystem: Cysteine Metabolism

- ATP + Acetate <=> ADP + Acetylphosphate in the cytosol. ATP:acetate phosphotransferase (EC 2.7.2.1, 2.7.2.15), encoded by SE1387.
- Phosphate + Acetyl-CoA <=> CoA + Acetylphosphate in the cytosol. acetyl-CoA:phosphate acetyltransferase (EC 2.3.1.8), encoded by SE0359.
Subsystem: Taurine and hypotaurine metabolism

- NADH + O2 + 2 H+ + 1-Hydroxy-2-naphthoate => H2O + NAD + CO2 + 1,2-Naphthalenediol in the cytosol. 1-hydroxy-2-naphthoate,NADH:oxygen oxidoreductase (2-hydroxylating, decarboxylating) (EC 1.14.13.1, 1.14.13.135), encoded by SE1880.
Subsystem: Polycyclic aromatic hydrocarbon degradation

- Acetyl-CoA + Spermidine => CoA + H+ + N1-Acetylspermidine in the cytosol. Spermidine acetyltransferase (EC 2.3.1.57), encoded by SE0046 and SE2303 and SE0026.
Subsystem: spermine and spermidine degradation I

- H2O + Inositol 1-phosphate => Phosphate + L-Inositol in the cytosol. 1D-myo-Inositol 1-phosphate phosphohydrolase (EC 3.1.3.25), encoded by SE0805.
- H2O + Inositol 4-phosphate => Phosphate + L-Inositol in the cytosol. 1D-myo-Inositol 4-phosphate phosphohydrolase (EC 3.1.3.25), encoded by SE0805.
Subsystem: Inositol phosphate metabolism

- S-Dihydroorotate + Menaquinone 8 => Orotate + Menaquinol 8 in the cytosol. dihydroorotic acid (menaquinone-8) (EC 1.3.3.1), encoded by SE2132.
Subsystem: Purine and Pyrimidine Biosynthesis

- UDP-N-acetyl-D-mannosamine + Undecaprenyl diphospho N-acetyl-glucosamine <=> UDP + N-Acetyl-beta-D-mannosaminyl-1,4-N-acetyl-D- glucosaminyldiphosphoundecaprenol in the cytosol. UDP-N-acetyl-D-mannosamine:N-acetyl-beta-D-glucosaminyldiphosphoundecaprenol beta-1,4-N-acetylmannosaminyltransferase (EC 2.4.1.187), encoded by SE0410.
Subsystem: poly(ribitol phosphate) wall teichoic acid biosynthesis I (B. subtilis)

- Glycerol [cytosol] <=> Glycerol [extracellular space]. glycerol transport in/out via diffusion reversible, encoded by SE0977.
Subsystem: glycerol degradation I

- Isopentenyldiphosphate + all-trans-Hexaprenyl diphosphate => PPi + H+ + all-trans-Heptaprenyl diphosphate in the cytosol. trans-hexaprenyltranstransferase (EC 2.5.1.-, 2.5.1.30), encoded by SE1159 and SE1157.
Subsystem: Teichoic acid biosynthesis

- Glycerol-3-phosphate + strcoa => CoA + 1-octadecanoyl-sn-glycerol 3-phosphate in the cytosol. acyl-CoA:sn-glycerol-3-phosphate 1-O-acyltransferase (EC 2.3.1.15), encoded by SE1035 and SE0904.
Subsystem: superpathway of phospholipid biosynthesis I (bacteria)

- Sedoheptulose 1,7-bisphosphate <=> Glycerone-phosphate + D-Erythrose4-phosphate in the cytosol. Sedoheptulose 1,7-bisphosphate D-glyceraldehyde-3-phosphate-lyase (EC 4.1.2.-, 4.1.2.13), encoded by SE1723 or SE2156.
- D-fructose-6-phosphate + Glyceraldehyde3-phosphate <=> D-Xylulose5-phosphate + D-Erythrose4-phosphate in the cytosol. D-Fructose 6-phosphate:D-glyceraldehyde-3-phosphate glycolaldehyde transferase (EC 2.2.1.1), encoded by SE1025.
Subsystem: Carbon fixation in photosynthetic organisms

- ATP + NH3 + Undecaprenyl-diphospho-N-acetylmuramoyl-(N-acetylglucosamine)-L-alanyl-D-glutamyl-L-lysyl-D-alanyl-D-alanine => ADP + Phosphate + H+ + Undecaprenyl-diphospho-N-acetylmuramoyl-(N-acetylglucosamine)-L-alanyl-D-glutaminyl-L-lysyl-D-alanyl-D-alanine in the cytosol. Undecaprenyl-diphospho-N-acetylmuramoyl-(N-acetylglucosamine)- (EC 6.3.1.2), encoded by SE0987.
Subsystem: Peptidoglycan Metabolism

- H2O + Benzamide => NH3 + Benzoate in the cytosol. Acylamide aminohydrolase (EC 3.5.1.4), encoded by SE1633.
- H2O + 4-Nitrophenyl phosphate => Phosphate + PNP in the cytosol. 4-Nitrophenyl phosphate phosphohydrolase (EC 3.1.3.1, 3.1.3.2, 3.1.3.41), encoded by SE2197.
Subsystem: Aminobenzoate degradation

- H2O + Acetyl-CoA + Acetoacetyl-CoA => CoA + H+ + HMG-CoA in the cytosol. acetyl-CoA:acetoacetyl-CoA C-acetyltransferase (thioester-hydrolysing, carboxymethyl-forming) (EC 2.3.3.10, 4.1.3.5), encoded by SE2110.
Subsystem: Synthesis and degradation of ketone bodies

- H+ [extracellular space] + Uridine [extracellular space] <=> H+ [cytosol] + Uridine [cytosol]. Uridine permease, encoded by SE0283.
Subsystem: Transport, periplasmatic

- ATP + Lipoate <=> PPi + Lipoyl-AMP in the cytosol. ATP:lipoate adenylyltransferase (EC 2.7.7.63), encoded by SE0728.
Subsystem: Lipoic acid metabolism

- 2 H+ + 2 O2- => O2 + H2O2 in the cytosol. Superoxide:superoxide oxidoreductase (EC 1.15.1.1), encoded by SE1240 or SE1240.
Subsystem: superoxide radicals degradation

- H2O + GTP => Formate + H+ + 7,8-Dihydroneopterin 3'-triphosphate in the cytosol. GTP 7,8-8,9-dihydrolase (EC 3.5.4.16), encoded by SE0337.
- 1-4-Dihydroxy-2-naphthoate + Farnesylfarnesylgeraniol => CO2 + PPi + 2-Demethylmenaquinol 8 in the cytosol. 1,4-dihydroxy-2-naphthoate octaprenyltransferase (EC 2.5.1.74), no gene assigned.
Subsystem: superpathway of chorismate metabolism

- L-Malate + Ubiquinone-8 => Oxaloacetate + Ubiquinol-8 in the cytosol. FAD-dependent malate dehydrogenase (EC 1.1.5.4, 1.1.99.16), encoded by SE0157 and SE1943 and SE2158 and SE0266.
Subsystem: TCA cycle VII (acetate-producers)

- H2O + Inositol 3-phosphate => Phosphate + L-Inositol in the cytosol. 1D-myo-Inositol 3-phosphate phosphohydrolase (EC 3.1.3.25), encoded by SE0805.
- ATP + D-Glucose <=> ADP + H+ + D-glucose-6-phosphate in the cytosol. ATP:D-glucose 6-phosphotransferase (EC 2.7.1.1, 2.7.1.2), encoded by SE1233.
Subsystem: Streptomycin biosynthesis

- NADH + O2 + 2 H+ + SALC => H2O + NAD + CO2 + Catechol in the cytosol. salicylate,NADH:oxygen oxidoreductase (1-hydroxylating, decarboxylating) (EC 1.14.13.1), encoded by SE1880.
Subsystem: Dioxin degradation

- NADH [cytosol] + 4.5 H+ [cytosol] + Ubiquinone-8 [cytosol] <=> NAD [cytosol] + 3.5 H+ [extracellular space] + Ubiquinol-8 [cytosol]. NADH dehydrogenase (ubiquinone-8 & 3.5 protons) (EC 1.6.5.3), encoded by SE2154.
Subsystem: Oxidoreduction of electron transfer metabolites

- Isopentenyldiphosphate + Farnesyldiphosphate => PPi + H+ + trans,trans,cis-Geranylgeranyl diphosphate in the cytosol. Farnesyl diphosphate:Isopentenyl diphosphate farnesyl cistransferase (EC 2.5.1.-), encoded by SE0936.
Subsystem: rubber biosynthesis

- Phosphoenolpyruvate + Glycerone <=> Pyruvate + Glycerone-phosphate in the cytosol. Phosphoenolpyruvate:glycerone phosphotransferase (EC 2.7.1.121), encoded by SE0238 or SE0238 or SE0237 or SE0236.
Subsystem: glycerol degradation V

- H2O + Cys-Gly <=> Glycine + L-Cysteine in the cytosol. L-cysteinylglycine dipeptidase (EC 3.4.11.1, 3.4.11.2, 3.4.11.23), encoded by SE1573 or SE0636 or SE1214.
- L-Glutamate + Cys-Gly => H2O + GSH in the cytosol. glutathione gamma-glutamylaminopeptidase (EC 2.3.2.2, 3.4.19.13), no gene assigned.
Subsystem: Glutathione metabolism

- NAD + 6-Phospho-D-gluconate <=> NADH + CO2 + D-Ribulose5-phosphate in the cytosol. rxn11040 (EC 1.1.1.343, 1.1.1.44), encoded by SE1192.
Subsystem: heterolactic fermentation

- ADP [cytosol] + Phosphate [cytosol] + 4 H+ [extracellular space] <=> H2O [cytosol] + ATP [cytosol] + 3 H+ [cytosol]. F(1)-ATPase (EC 3.6.3.14, 7.1.2.2), encoded by SE1702 and SE1703 and SE1700 and SE1699 and SE1701.
Subsystem: ATP biosynthesis

- S-Adenosyl-L-methionine + UroporphyrinogenIII <=> S-Adenosyl-homocysteine + H+ + Precorrin 1 in the cytosol. S-adenosyl-L-methionine:uroporphyrinogen-III C-methyltransferase (EC 2.1.1.107), encoded by SE1976 and SE2178.
- S-Adenosyl-L-methionine + Precorrin 1 <=> S-Adenosyl-homocysteine + Precorrin 2 in the cytosol. S-adenosyl-L-methionine:precorrin-1 C-methyltransferase (EC 2.1.1.107), encoded by SE1976 and SE2178.
Subsystem: adenosylcobalamin biosynthesis II (aerobic)

- 2,4-Dihydroxyhept-2-enedioate => H2O + 2-Oxohept-3-enedioate in the cytosol. rxn02883 (EC 4.2.1.-), encoded by SE2356.
Subsystem: Tyrosine metabolism

- D-Lactate + Ubiquinone-8 => Pyruvate + Ubiquinol-8 in the cytosol. D-lactate dehydrogenase (EC 1.1.-.-, 1.1.2.4, 1.1.5.-), encoded by SE2074 and SE2121.
Subsystem: superpathway of methylglyoxal degradation

- NADH + H+ + Ubiquinone-8 => NAD + Ubiquinol-8 in the cytosol. dihydronicotinamide adenine dinucleotide-coenzyme Q reductase (EC 1.6.5.2, 1.6.5.3, 1.6.5.9), encoded by (SE0632 and SE0635) or SE2333.
- Succinate + Ubiquinone-8 <=> Fumarate + Ubiquinol-8 in the cytosol. fumarate reductase complex (i.e. FRD, involved in anaerobic respiration, repressed in aerobic respiration) (EC 1.3.5.1, 1.3.99.1), encoded by SE0841 or SE0840 or (SE0842 and SE0841).
Subsystem: aerobic respiration I (cytochrome c)

- NAD + CoA + ACTN <=> NADH + Acetyl-CoA + H+ + Acetaldehyde in the cytosol. acetyl-CoA:acetoin O-acetyltransferase (EC 2.3.1.190), encoded by SE0255 and SE0254 and SE0256 and SE0253.
Subsystem: acetoin degradation

- Isopentenyldiphosphate + Geranylgeranyl diphosphate => PPi + H+ + pendp in the cytosol. geranylgeranyl-diphosphate:isopentenyl-diphosphate transtransferase (EC 2.5.1.81), encoded by SE1157 or SE1159.
Subsystem: ophiobolin F biosynthesis

- UDP-N-acetylglucosamine + Undecaprenylphosphate <=> UMP + Undecaprenyl diphospho N-acetyl-glucosamine in the cytosol. UDP-N-acetyl-D-glucosamine:undecaprenyl-phosphate N-acetyl-D-glucosamine phosphotransferase (EC 2.7.8.33), encoded by SE0529.
Subsystem: enterobacterial common antigen biosynthesis

- Isopentenyldiphosphate + pendp => PPi + H+ + all-trans-Hexaprenyl diphosphate in the cytosol. PPTT (EC 2.5.1.-, 2.5.1.33), encoded by SE1157 or SE1159.
Subsystem: Quinone Biosynthesis

- H+ + Indolepyruvate => CO2 + Indoleacetaldehyde in the cytosol. 3-(indol-3-yl)pyruvate carboxy-lyase [(2-indol-3-yl)acetaldehyde-forming] (EC 4.1.1.43, 4.1.1.74), encoded by SE2210.
- H2O + Indole-3-acetamide => NH3 + Indoleacetate in the cytosol. Indole-3-acetamide amidohydrolase (EC 3.5.1.4), encoded by SE1633.
Subsystem: Tryptophan metabolism

- H2O + Pyruvate + Ubiquinone-8 => CO2 + Acetate + Ubiquinol-8 in the cytosol. pyruvic (cytochrome b1) dehydrogenase (EC 1.2.2.2, 1.2.5.1), encoded by SE2103 or SE2103.
Subsystem: pyruvate to cytochrome bo oxidase electron transfer

- ATP + CoA + ocdca => PPi + AMP + H+ + strcoa in the cytosol. acyl-coenzyme A ligase (EC 6.2.1.3), encoded by SE0243 and SE0344 and SE0345.
- ATP + CoA + Myristic acid => PPi + AMP + H+ + Myristoyl-CoA in the cytosol. acyl-coenzyme A ligase (EC 6.2.1.3), encoded by SE0243 and SE0344 and SE0345.
Subsystem: long-chain fatty acid activation

- Succinate + H+ + Cystathionine <=> L-Cysteine + O-Succinyl-L-homoserine in the cytosol. O-Succinyl-L-homoserine succinate-lyase (adding cysteine) (EC 2.5.1.48), encoded by SE2379.
Subsystem: Methionine and cysteine metabolism

- NAD + 3-Hydroxyisobutyrate <=> NADH + H+ + 3-Oxo-2-methylpropanoate in the cytosol. 3-Hydroxy-2-methylpropanoate:NAD+ oxidoreductase (EC 1.1.1.31), encoded by SE1927 and SE0220.
- NAD + 2-Isopropylmalate => NADH + CO2 + 4MOP in the cytosol. 3-isopropylmalate dehydrogenase, no gene assigned.
Subsystem: Valine, leucine, and isoleucine metabolism

- CO2 + H+ + Succinyl-CoA + Reducedferredoxin <=> CoA + 2-Oxoglutarate + Oxidizedferredoxin in the cytosol. 2-oxoglutarate synthase (rev) (EC 1.2.7.3), encoded by SE0967 or SE0968.
Subsystem: Central Metabolism

- Fumarate + FADH2 => FAD + Succinate + H+ in the cytosol. Succinate:(acceptor) oxidoreductase (EC 1.3.99.1), encoded by SE0840 and SE0842 and SE0841.
Subsystem: Carbon fixation pathways in prokaryotes

- NAD + CoA + 2-Oxoglutarate <=> NADH + CO2 + Succinyl-CoA in the cytosol. 2-Oxoglutarate dehydrogenase complex (EC 1.2.1.M9, 1.2.4.2, 1.8.1.4), encoded by SE1097 or SE1096.
Subsystem: superpathway of cytosolic glycolysis (plants), pyruvate dehydrogenase and TCA cycle

- H+ [extracellular space] + K+ [cytosol] <=> H+ [cytosol] + K+ [extracellular space]. potassium transport out via proton antiport (EC 2.A.37.-.-), encoded by SE0786.
Subsystem: Channel-type facilitator

- H2O + Acrylamide => NH3 + Acrylate in the cytosol. AMID5 (EC 3.5.1.4), encoded by SE1633.
Subsystem: Styrene degradation

- AMP + Triphosphate <=> ADP + PPi in the cytosol. adenylate kinase (Inorganic triphosphate), encoded by SE1802.
Subsystem: Nucleotide Metabolism

- Arsenite [cytosol] <=> Arsenite [extracellular space]. arsenite transporter via uniport, encoded by SE0334 and SE0135 and SE0335.
Subsystem: arsenic detoxification (mammals)

- S-Dihydroorotate + Ubiquinone-8 => Orotate + Ubiquinol-8 in the cytosol. (S)-dihydroorotate:quinone oxidoreductase (EC 1.3.3.1, 1.3.5.2), encoded by SE2132.
Subsystem: superpathway of histidine, purine, and pyrimidine biosynthesis

- K+ [extracellular space] <=> K+ [cytosol]. Potassium uptake (EC 1.A.1.-.-), encoded by SE2377 and SE0146.
Subsystem: Transport, Outer Membrane Porin

- ATP + Sedoheptulose7-phosphate <=> ADP + H+ + Sedoheptulose 1,7-bisphosphate in the cytosol. ATP:Sedoheptulose 7-phosphate 1-phosphotransferase (EC 2.7.1.11), encoded by SE1374.
Subsystem: sedoheptulose bisphosphate bypass

- Pyruvate + H+ <=> CO2 + Acetaldehyde in the cytosol. pyruvate carboxy-lyase (acetaldehyde-forming) (EC 4.1.1.1), encoded by SE2210.
Subsystem: pyruvate fermentation to ethanol II

- NADP + D-glucose-6-phosphate <=> NADPH + H+ + 6-phospho-D-glucono-1-5-lactone in the cytosol. D-glucose-6-phosphate:NADP+ 1-oxidoreductase (EC 1.1.1.363, 1.1.1.49), encoded by SE1188 and SE0705 and SE0703.
Subsystem: pentose phosphate pathway (oxidative branch) I

- ATP + CoA + octadecenoate <=> PPi + AMP + Octadecenoyl-CoA in the cytosol. fatty-acid--CoA ligase (octadecenoate), encoded by SE0243 and SE0344 and SE0345.
Subsystem: Fatty acid activation

- 2-Hydroxymuconate => 4-Oxalocrotonate in the cytosol. 4-oxalocrotonate tautomerase (EC 5.3.2.-, 5.3.2.6), encoded by SE1045.
Subsystem: Benzoate degradation

- 7 NADH + PPi + AMP + 8 Acetyl-CoA + 2 H+ + 6 FADH2 => 7 H2O + ATP + 7 NAD + 8 CoA + 6 FAD + hexadecenoate in the cytosol. Fatty acid oxidation (n-C16:1), no gene assigned.
Subsystem: Fatty Acid Metabolism

- Pyruvate + L-Aspartate4-semialdehyde => 2 H2O + H+ + Dihydrodipicolinate in the cytosol. L-Aspartate-4-semialdehyde hydro-lyase (adding pyruvate and cyclizing) (EC 4.2.1.52), no gene assigned.
Subsystem: L-lysine biosynthesis I

- 6 H2O + 13 NADP + 8 CoA + 7 CO2 + hexadecenoate => 13 NADPH + Acetyl-CoA + 19 H+ + 7 Malonyl-CoA in the cytosol. b-ketoacyl synthetase (n-C16:1), no gene assigned.
Subsystem: Fatty acid synthesis